Model Exported from COBRA Toolbox (hongzhonglu/yeast_GEM_multi_omics_analysis): Purine metabolism
Organism: Saccharomyces cerevisiae S288C
74 reactions and 48 genes.

1. 3',5'-cyclic-nucleotide phosphodiesterase
   3',5'-cyclic dAMP + H2O → dAMP + H+  (cytoplasm)
   Genes: PDE2 [YOR360C]

2. 5'-nucleotidase (dAMP)
   dAMP + H2O → 2'-deoxyadenosine + phosphate  (cytoplasm)
   Genes: YGK1 [YGL101W] or YBR242W

3. deoxyadenylate kinase
   ATP + dAMP ⇌ ADP + dADP  (cytoplasm)
   Genes: FAP7 [YDL166C]

4. guanylate kinase (GMP:dATP)
   dATP + GMP ⇌ dADP + GDP  (cytoplasm)
   Genes: GUK1 [YDR454C]

5. nucleoside diphosphate kinase
   ATP + dADP → ADP + dATP  (cytoplasm)
   Genes: YNK1 [YKL067W]

6. dATP deamination
   dATP + H+ + H2O → ammonium + dITP  (cytoplasm)

7. nucleoside diphosphate kinase
   ATP + dIDP ⇌ ADP + dITP  (cytoplasm)
   Genes: YNK1 [YKL067W]

8. Endopolyphosphatase (EC 3.6.1.10) (Deoxyadenosine triphosphate phosphohydrolase) (dATP phosphohydrolase) (EC 3.6.1.-) (Exopolyphosphatase) (EC 3.6.1.11) (Phosphate metabolism protein 5)
   dATP + H2O → dADP + H+ + phosphate  (cytoplasm)
   Genes: PPN1 [YDR452W]
   Note: added after new annotation (PR #142)

9. dADP deamination
   dADP + H+ + H2O → ammonium + dIDP  (cytoplasm)

10. 3',5'-cyclic-nucleotide phosphodiesterase
   3',5'-cyclic IMP + H2O → H+ + IMP  (cytoplasm)
   Genes: PDE2 [YOR360C]

11. 5'-nucleotidase (IMP)
   H2O + IMP → inosine + phosphate  (cytoplasm)
   Genes: ISN1 [YOR155C]

12. insosine kinase
   ATP + inosine → ADP + H+ + IMP  (cytoplasm)

13. adenylosuccinate synthase
   GTP + IMP + L-aspartate → adenylo-succinate + GDP + 2 H+ + phosphate  (cytoplasm)
   Genes: ADE12 [YNL220W]

14. adenylosuccinate lyase
   adenylo-succinate ⇌ AMP + fumarate  (cytoplasm)
   Genes: ADE13 [YLR359W]

15. IMP dehydrogenase
   H2O + IMP + NAD → H+ + NADH + xanthosine-5-phosphate  (cytoplasm)
   Genes: IMD2 [YHR216W] or IMD3 [YLR432W] or IMD4 [YML056C]

16. GMP synthase
   ATP + H2O + L-glutamine + xanthosine-5-phosphate → AMP + diphosphate + GMP + 2 H+ + L-glutamate  (cytoplasm)
   Genes: GUA1 [YMR217W]

17. guanylate kinase
   ATP + GMP → ADP + GDP  (cytoplasm)
   Genes: GUK1 [YDR454C]

18. 5'-nucleotidase (GMP)
   GMP + H2O → guanosine + phosphate  (cytoplasm)
   Genes: PHM8 [YER037W]

19. guanosine kinase
   ATP + guanosine → ADP + GMP + H+  (cytoplasm)

20. 5'-nucleotidase (XMP)
   H2O + xanthosine-5-phosphate → phosphate + xanthosine  (cytoplasm)

21. inosine monophosphate cyclohydrolase
   phosphoribosyl-formamido-carboxamide ⇌ H2O + IMP  (cytoplasm)
   Genes: ADE16 [YLR028C] or ADE17 [YMR120C]

22. 3',5'-cyclic-nucleotide phosphodiesterase
   3',5'-cyclic CMP + H2O → CMP + H+  (cytoplasm)
   Genes: PDE2 [YOR360C]

23. adenosine monophosphate deaminase
   AMP + H+ + H2O → ammonium + IMP  (cytoplasm)
   Genes: AMD1 [YML035C]

24. adenylate cyclase
   ATP → 3',5'-cyclic AMP + diphosphate  (cytoplasm)
   Genes: CYR1 [YJL005W]

25. 3',5'-cyclic-nucleotide phosphodiesterase
   3',5'-cyclic AMP + H2O → AMP + H+  (cytoplasm)
   Genes: PDE1 [YGL248W] or PDE2 [YOR360C]

26. adenylate kinase
   AMP + ATP → 2 ADP  (cytoplasm)
   Genes: FAP7 [YDL166C] or ADK1 [YDR226W]

27. adenylate kinase
   AMP + ATP → 2 ADP  (cytoplasm)
   Genes: ADK2 [YER170W]

28. adenylate kinase (GTP)
   AMP + GTP ⇌ ADP + GDP  (cytoplasm)
   Genes: ADK2 [YER170W]

29. ATP adenylyltransferase
   ADP + ATP + H+ → P(1),P(4)-bis(5'-adenosyl) tetraphosphate + phosphate  (cytoplasm)
   Genes: APA2 [YDR530C]

30. Ap4A hydrolase
   H2O + P(1),P(4)-bis(5'-adenosyl) tetraphosphate ⇌ 2 ADP + 2 H+  (cytoplasm)
   Genes: HNT2 [YDR305C]

31. ATP adenylyltransferase
   ADP + GTP + H+ → P1-(5'-adenosyl),P4-(5'-guanosyl) tetraphosphate + phosphate  (cytoplasm)
   Genes: APA1 [YCL050C]

32. ATP adenylyltransferase
   GDP + GTP + H+ → P(1),P(4)-bis(5'-guanosyl) tetraphosphate + phosphate  (cytoplasm)
   Genes: APA1 [YCL050C]

33. nucleoside diphosphate kinase
   ATP + GDP → ADP + GTP  (cytoplasm)
   Genes: YNK1 [YKL067W]

34. nucleoside triphosphatase
   GTP + H2O → GDP + H+ + phosphate  (cytoplasm)
   Genes: FUN12 [YAL035W] or DNM1 [YLL001W] or YND1 [YER005W]

35. phosphoribosylpyrophosphate amidotransferase
   H2O + L-glutamine + PRPP → 5-phosphoribosylamine + diphosphate + L-glutamate  (cytoplasm)
   Genes: ADE4 [YMR300C]

36. phosphoribosylglycinamidine synthetase
   5-phosphoribosylamine + ATP + L-glycine → 5-phospho-ribosyl-glycineamide + ADP + H+ + phosphate  (cytoplasm)
   Genes: ADE57 [YGL234W]

37. glycinamide ribotide transformylase
   10-formyl-THF + 5-phospho-ribosyl-glycineamide → 5'-phosphoribosyl-N-formylglycineamide + H+ + THF  (cytoplasm)
   Genes: ADE8 [YDR408C]

38. 5'-phosphoribosylformyl glycinamidine synthetase
   5'-phosphoribosyl-N-formylglycineamide + ATP + H2O + L-glutamine → 5'-phosphoribosyl-N-formylglycineamidine + ADP + H+ + L-glutamate + phosphate  (cytoplasm)
   Genes: ADE6 [YGR061C]

39. phopshoribosylaminoimidazole synthetase
   5'-phosphoribosyl-N-formylglycineamidine + ATP → 5'-phosphoribosyl-5-aminoimidazole + ADP + H+ + phosphate  (cytoplasm)
   Genes: ADE57 [YGL234W]
   Note: MetaNetX ID curated (PR #220) | alternative MetaNetX ID MNXR108734 (PR #220) | model.S(601,678) curated (PR #222)

40. phosphoribosylaminoimidazole-carboxylase
   5'-phosphoribosyl-5-aminoimidazole + CO2 → H+ + phosphoribosyl-carboxy-aminoimidazole  (cytoplasm)
   Genes: ADE2 [YOR128C]
   Note: alternative MetaNetX ID MNXR136160 (PR #220) | KEGG ID curated (PR #220) | alternative KEGG ID "R07404, R7405" (PR #220) | model.S(288,700) curated (PR #222) | model.S(324,700) curated (PR #222) | model.S(610,700) curated (PR #222) | model.S(1035,700) curated (PR #222)

41. phosphoribosyl amino imidazolesuccinocarbozamide synthetase
   ATP + L-aspartate + phosphoribosyl-carboxy-aminoimidazole → 5'-phosphoribosyl-4-(N-succinocarboxamide)-5-aminoimidazole + ADP + 2 H+ + phosphate  (cytoplasm)
   Genes: ADE1 [YAR015W]
   Note: model.S(601,697) curated (PR #222)

42. adenylosuccinate lyase (AICAR)
   5'-phosphoribosyl-4-(N-succinocarboxamide)-5-aminoimidazole → AICAR + fumarate  (cytoplasm)
   Genes: ADE13 [YLR359W]

43. phosphoribosylaminoimidazolecarboxamide formyltransferase
   10-formyl-THF + AICAR ⇌ phosphoribosyl-formamido-carboxamide + THF  (cytoplasm)
   Genes: ADE16 [YLR028C] or ADE17 [YMR120C]

44. ribonucleoside-triphosphate reductase (ATP)
   ATP + H+ + TRX1 → dATP + H2O + TRX1 disulphide  (cytoplasm)
   Genes: TRX2 [YGR209C]
   Note: alternative MetaNetX ID MNXR137376 (PR #220) | model.S(601,741) curated (PR #222)

45. ribonucleoside-triphosphate reductase (GTP)
   GTP + H+ + TRX1 → dGTP + H2O + TRX1 disulphide  (cytoplasm)
   Genes: TRX2 [YGR209C]
   Note: alternative MetaNetX ID MNXR137377 (PR #220) | model.S(601,743) curated (PR #222)

46. nucleoside-triphosphatase (dGTP)
   dGTP + H2O → dGDP + H+ + phosphate  (cytoplasm)

47. deoxyguanylate kinase (dGMP:ATP)
   ATP + dGMP ⇌ ADP + dGDP  (cytoplasm)
   Genes: GUK1 [YDR454C]

48. nucleoside diphosphate kinase
   ATP + dGDP → ADP + dGTP  (cytoplasm)
   Genes: YNK1 [YKL067W]

49. nucleoside-diphosphatase (dGDP)
   dGDP + H2O → dGMP + H+ + phosphate  (cytoplasm)

50. 5'-nucleotidase (dGMP)
   dGMP + H2O → 2'-deoxyguanosine + phosphate  (cytoplasm)
   Genes: YGK1 [YGL101W] or YBR242W

51. ribonucleotide reductase
   ADP + H+ + TRX1 → dADP + H2O + TRX1 disulphide  (cytoplasm)
   Genes: RNR1 [YER070W] or RNR4 [YGR180C] or RNR3 [YIL066C] or RNR2 [YJL026W]
   Note: alternative MetaNetX ID MNXR137337 (PR #220) | model.S(601,745) curated (PR #222)

52. ribonucleotide reductase
   ADP + H+ + TRX1 → dADP + H2O + TRX1 disulphide  (cytoplasm)
   Genes: RNR1 [YER070W] or RNR4 [YGR180C] or RNR3 [YIL066C] or RNR2 [YJL026W]
   Note: alternative MetaNetX ID MNXR137337 (PR #220) | model.S(607,746) curated (PR #222)

53. ribonucleotide reductase
   GDP + H+ + TRX1 → dGDP + H2O + TRX1 disulphide  (cytoplasm)
   Genes: RNR1 [YER070W] or RNR4 [YGR180C] or RNR3 [YIL066C] or RNR2 [YJL026W]
   Note: alternative MetaNetX ID MNXR137338 (PR #220) | model.S(601,749) curated (PR #222)

54. ribonucleotide reductase
   GDP + H+ + TRX1 → dGDP + H2O + TRX1 disulphide  (cytoplasm)
   Genes: RNR1 [YER070W] or RNR4 [YGR180C] or RNR3 [YIL066C] or RNR2 [YJL026W]
   Note: alternative MetaNetX ID MNXR137338 (PR #220) | model.S(607,750) curated (PR #222)

55. ureidoglycolate hydrolase
   2 H+ + H2O + ureidoglycolic acid → 2 ammonium + CO2 + glyoxylate  (cytoplasm)
   Genes: DAL3 [YIR032C]

56. 5'-nucleotidase (AMP)
   AMP + H2O → adenosine + phosphate  (cytoplasm)

57. adenosine kinase
   adenosine + ATP → ADP + AMP + H+  (cytoplasm)
   Genes: ADO1 [YJR105W]

58. adenosine phosphorylase
   adenosine + phosphate ⇌ adenine + alpha-D-ribose 1-phosphate(2-)  (cytoplasm)
   Genes: PNP1 [YLR209C]
   Note: New rxns from databases curation (PR #304)

59. adenine phosphoribosyltransferase
   adenine + PRPP → AMP + diphosphate  (cytoplasm)
   Genes: APT2 [YDR441C] or APT1 [YML022W]

60. ATP deamination
   ATP + H+ + H2O → ammonium + ITP  (cytoplasm)

61. ADP deamination
   ADP + H+ + H2O → ammonium + IDP  (cytoplasm)

62. nucleoside diphosphate kinase
   ATP + IDP → ADP + ITP  (cytoplasm)
   Genes: YNK1 [YKL067W]

63. ADP-ribose 1''-phosphate phosphatase (EC 3.1.3.84) (EC 3.2.2.-) ([Protein ADP-ribosylglutamate] hydrolase)
   H2O + ADP-D-ribose 1''-phosphate ⇌ phosphate + ADP-ribose  (cytoplasm)
   Genes: POA1 [YBR022W] or PDL32 [YMR087W]
   Note: added after new annotation (PR #142)

64. ADP-ribose pyrophosphatase (EC 3.6.1.13) (ADP-ribose diphosphatase) (ADP-ribose phosphohydrolase) (Adenosine diphosphoribose pyrophosphatase) (ADPR-PPase)
   H2O + ADP-ribose ⇌ AMP + 2 H+ + D-ribofuranose 5-phosphate  (cytoplasm)
   Genes: YSA1 [YBR111C]
   Note: added after new annotation (PR #142)

65. Polyphosphate phosphohydrolase
   H2O + polyphosphate ⇌ H+ + 2 phosphate  (cytoplasm)
   Genes: PPX1 [YHR201C] or PPN1 [YDR452W]
   Note: added after new annotation (PR #142)

66. alkaline phosphatase
   H2O + guanosine 2'-monophosphate → guanosine + phosphate  (cytoplasm)

67. Guanosine 3'-phosphate phosphohydrolase
   H2O + 3'-GMP → guanosine + phosphate  (cytoplasm)

68. adenosine 3'-phosphate phosphohydrolase
   H2O + 3'-AMP → adenosine + phosphate  (cytoplasm)

69. Triphosphate phosphohydrolase
   H2O + triphosphate → diphosphate + phosphate  (cytoplasm)
   Genes: PPX1 [YHR201C] or PPN1 [YDR452W]

70. alkaline phosphatase
   adenosine 2'-phosphate + H2O → adenosine + phosphate  (cytoplasm)

71. ureidoglycolate hydrolase
   ureidoglycolic acid → glyoxylate + urea  (cytoplasm)
   Genes: DAL3 [YIR032C]
   Note: New rxns from databases curation (PR #304)

72. guanylate cyclase
   GTP → 3',5'-cyclic GMP + diphosphate  (cytoplasm)
   Genes: CYR1 [YJL005W]
   Note: New rxns from databases curation (PR #304)

73. 3',5'-cyclic-nucleotide phosphodiesterase
   3',5'-cyclic GMP + H2O → GMP + H+  (cytoplasm)
   Genes: PDE2 [YOR360C]

74. bis(5'-adenosyl)-triphosphatase
   H2O + P(1),P(3)-bis(5'-adenosyl) triphosphate → ADP + AMP + 2 H+  (cytoplasm)
   Genes: HNT2 [YDR305C]
   Note: New rxns from databases curation (PR #304)

Genes: PDE1, PDE2, ISN1, ADE6, APT2, APT1, ADO1, AMD1, CYR1, FAP7, ADK1, ADK2, ADE13, ADE12, HNT2, APA2, APA1, GUK1, ADE8, GUA1, IMD2, IMD3, IMD4, ADE16, ADE17, YNK1, FUN12, DNM1, YND1, ADE57, ADE1, ADE2, ADE4, TRX2, RNR1, RNR4, RNR3, RNR2, DAL3, YGK1, YBR242W, PHM8, POA1, PDL32, YSA1, PPX1, PPN1, PNP1